# Cardiolipin Biosynthesis CL(16:1(9Z)/18:1(9Z)/16:1(9Z)/18:0) (SMP0210040)

Organism: Homo sapiens
Category: Metabolic

## Description
Cardiolipin (CL) is an important component of the inner mitochondrial membrane where it constitutes about 20% of the total lipid composition. It is essential for the optimal function of numerous enzymes that are involved in mitochondrial energy metabolism (Wikipedia). Cardiolipin biosynthesis occurs mainly in the mitochondria, but there also exists an alternative synthesis route for CDP-diacylglycerol that takes place in the endoplasmic reticulum. This second route may supplement this pathway. All membrane-localized enzymes are coloured dark green in the image. First, dihydroxyacetone phosphate (or glycerone phosphate) from glycolysis is used by the cytosolic enzyme glycerol-3-phosphate dehydrogenase [NAD(+)] to synthesize sn-glycerol 3-phosphate. Second, the mitochondrial outer membrane enzyme glycerol-3-phosphate acyltransferase esterifies an acyl-group to the sn-1 position of sn-glycerol 3-phosphate to form 1-acyl-sn-glycerol 3-phosphate (lysophosphatidic acid or LPA). Third, the enzyme 1-acyl-sn-glycerol-3-phosphate acyltransferase converts LPA into phosphatidic acid (PA or 1,2-diacyl-sn-glycerol 3-phosphate) by esterifying an acyl-group to the sn-2 position of the glycerol backbone. PA is then transferred to the inner mitochondrial membrane to continue cardiolipin synthesis. Fourth, magnesium-dependent phosphatidate cytidylyltransferase catalyzes the conversion of PA into CDP-diacylglycerol. Fifth, CDP-diacylglycerol--glycerol-3-phosphate 3-phosphatidyltransferase synthesizes phosphatidylglycerophosphate (PGP). Sixth, phosphatidylglycerophosphatase and protein-tyrosine phosphatase dephosphorylates PGP to form phosphatidylglycerol (PG). Last, cardiolipin synthase catalyzes the synthesis of cardiolipin by transferring a phosphatidyl group from a second CDP-diacylglycerol to PG. It requires a divalent metal cation cofactor.

## References
PMID 16678169, PMID 21173190, PMID 22409430, PMID 18238778, PMID 24549054, PMID 7772607, PMID 14702039, PMID 17974005